Beta-alanine metabolism in Clostridium glycolicum ATCC 14880
Subsystem of AGORA2 Clostridium glycolicum ATCC 14880, a genome-scale metabolic model of Clostridium glycolicum ATCC 14880, version 2.01. It holds 3 reactions and 2 genes.

1. Aminobutyraldehyde Dehydrogenase (ABUTD), EC 1.2.1.-, 1.2.1.19, 1.2.1.3
   4-Aminobutanal + H2O + NAD+ -> 4-Aminobutanoate + 2 H+ + NADH  (cytosol)
   Genes: g.207085.CDS.11 or g.207085.CDS.3135
   Rhea 19108; KEGG R02549; MetaNetX MNXR95191

2. 4-Aminobutyraldehyde:nad[c]+ oxidoreductase (ABUTR), EC 1.2.1.3
   4-Aminobutanal + H2O + NADP+ <-> 4-Aminobutanoate + 2 H+ + NADPH  (cytosol)
   Genes: g.207085.CDS.11
   MetaNetX MNXR14923

3. Beta-Aminopropion Aldehyde:NAD+ Oxidoreductase (BAMPPALDOX)
   beta-Aminopropion aldehyde + H2O + NAD+ -> beta-alanine + 2 H+ + NADH  (cytosol)
   Genes: g.207085.CDS.11
   MetaNetX MNXR95891

Genes: g.207085.CDS.11, g.207085.CDS.3135